1334 (emmaatlls/git_repository_emma): Amino acids and related molecules
Organism: an organism or community that the file does not name
8 reactions and 6 genes.
The model file names no subsystems; reactions are grouped by the subsystem or pathway that their identifiers have in BiGG, VMH, KEGG or MetaCyc, so a group may be only a fragment of its pathway.

- N2-Acetyl-L-ornithine + H2O => Acetate + L Ornithine in the cytosol. Acetylornithine deacetylase (EC 3.5.1.14, 3.5.1.16), encoded by BIPGIN_03716. Rhea 15941, 15942; KEGG R00669; MetaNetX MNXR95377.
- Reduced glutathione + H2O <=> Cys Gly + L-Glutamate in the extracellular space. Gamma glutamyltransferase (EC 3.4.19.13), encoded by BIPGIN_03892. Rhea 28807, 28808; KEGG R00494; MetaNetX MNXR100136.
- 3-Hydroxy-2-methylpropanoate + NAD+ => 2-Methyl-3-oxopropanoate + H+ + NADH in the cytosol. 3 hydroxyisobutyrate dehydrogenase, encoded by BIPGIN_01081. MetaNetX MNXR100632.
- 4-Imidazolone-5-propanoate + H2O => N-Formimidoyl-L-glutamate in the cytosol. Imidazolonepropionase (EC 3.5.2.7), encoded by BIPGIN_00195. Rhea 23660, 23661; KEGG R02288; MetaNetX MNXR100896.
- L-Cysteine + H2O => Hydrogen sulfide + Ammonium + Pyruvate in the cytosol. Tryptophanase  L cysteine (EC 4.4.1.1, 4.4.1.28, 4.4.1.8), encoded by BIPGIN_02980. Rhea 24931, 24932; KEGG R00782; MetaNetX MNXR96994.
- 2-keto-4-methylthiobutyrate + L-Aspartate => L-Methionine + Oxaloacetate in the cytosol. 2 keto 4 methylthiobutyrate transamination, no gene assigned. MetaNetX MNXR105129.
- Hydrogen peroxide + L-Methionine => H2O + L Methionine S oxide in the cytosol. L methionine S oxide reductase  H2O2, encoded by BIPGIN_03404. MetaNetX MNXR101479.
- L Methionine S oxide + Reduced thioredoxin => H2O + L-Methionine + Oxidized thioredoxin in the cytosol. L methionine S oxide reductase  trdrd (EC 1.8.4.13, 1.8.4.14), encoded by BIPGIN_03404. KEGG R02025; MetaNetX MNXR101484.

Genes: BIPGIN_03716, BIPGIN_03892, BIPGIN_01081, BIPGIN_00195, BIPGIN_03404, BIPGIN_02980